A KEGG organism pathway
Organism: Flavobacteriaceae bacterium 3519-10 (Prokaryotes > Bacteria > Bacteroidota > unclassified Flavobacteriaceae)
The steps and any description are KEGG's general ones. This genome's genes are matched to them by orthology.

[Genes]
FIC_00241: Chaperone protein HtpG [K04079]
FIC_00520: Small heat shock protein [K13993]

The pathway described above: Protein processing in endoplasmic reticulum - Flavobacteriaceae bacterium 3519-10
KEGG pathway fba04141
Class: Genetic Information Processing > Folding, sorting and degradation

The endoplasmic reticulum (ER) is a subcellular organelle where proteins are folded with the help of lumenal chaperones. Newly synthesized peptides enter the ER via the sec61 pore and are glycosylated. Correctly folded proteins are packaged into transport vesicles that shuttle them to the Golgi complex. Misfolded proteins are retained within the ER lumen in complex with molecular chaperones. Proteins that are terminally misfolded bind to BiP and are directed toward degradation through the proteasome in a process called ER-associated degradation (ERAD). Accumulation of misfolded proteins in the ER causes ER stress and activates a signaling pathway called the unfolded protein response (UPR). In certain severe situations, however, the protective mechanisms activated by the UPR are not sufficient to restore normal ER function and cells die by apoptosis.
